AGORA2 Bacteroides pyogenes JCM 6292: Pyrimidine catabolism
Organism: Bacteroides pyogenes JCM 6292
9 reactions and 6 genes.

1. DCMP Deaminase (DCMPDA), EC 3.5.4.12
   dCMP + Water + proton <-> dUMP + Ammonium  (cytosol)
   Genes: JCM6292_RS03470

2. 5-Nucleotidase (dUMP) (NTD1), EC 3.1.3.5, 3.1.3.89
   dUMP + Water -> Deoxyuridine + hydrogenphosphate  (cytosol)
   Genes: (JCM6292_RS05925 or JCM6292_RS05920) or JCM6292_RS06365

3. DUTP Diphosphatase (DUTPDP), EC 3.6.1.-, 3.6.1.23, 3.6.1.9
   dUTP + Water -> dUMP + proton + Diphosphate  (cytosol)
   Genes: JCM6292_RS05810

4. 5-Nucleotidase (UMP) (NTD2), EC 3.1.3.5
   Water + UMP -> hydrogenphosphate + Uridine  (cytosol)
   Genes: JCM6292_RS05925 or JCM6292_RS05920

5. 5-Nucleotidase (dCMP) (NTD3), EC 3.1.3.5, 3.1.3.89
   dCMP + Water -> Deoxycytidine + hydrogenphosphate  (cytosol)
   Genes: JCM6292_RS05925 or JCM6292_RS05920

6. Deoxycytidine Deaminase (DCYTD), EC 3.5.4.5
   Deoxycytidine + Water + proton -> Deoxyuridine + Ammonium  (cytosol)
   Genes: JCM6292_RS08725

7. 5-Nucleotidase (CMP) (NTD4), EC 3.1.3.5, 3.1.3.91
   CMP + Water -> Cytidine + hydrogenphosphate  (cytosol)
   Genes: JCM6292_RS05925 or JCM6292_RS05920

8. Cytidine Deaminase (CYTD), EC 3.5.4.5
   Cytidine + Water + proton -> Ammonium + Uridine  (cytosol)
   Genes: JCM6292_RS08725

9. 5-Nucleotidase (dTMP) (NTD5), EC 3.1.3.35, 3.1.3.5, 3.1.3.89
   dTMP + Water -> hydrogenphosphate + Thymidine  (cytosol)
   Genes: JCM6292_RS05920 or JCM6292_RS05925